AGORA2 Enterococcus faecium ERV1: Histidine metabolism
Organism: Enterococcus faecium ERV1
3 reactions and 3 genes.

1. formimidoylglutamase (FGLU), EC 3.5.3.8
   N-Formimidoyl-L-glutamate + H2O + H+ → Formamide + L-glutamate  (cytosol)
   Genes: HMPREF1361_RS06475

2. histidinol-phosphatase (HISTP), EC 3.1.3.15
   H2O + L-Histidinol phosphate → L-Histidinol + phosphate  (cytosol)
   Genes: 1134819.3.2289_11.peg

3. N-Formyl-L-aspartate amidohydrolase (NFASPAH)
   H2O + N-Formyl-L-aspartate ⇌ L-aspartate + Formate  (cytosol)
   Genes: HMPREF1361_RS05435

Genes: HMPREF1361_RS06475, 1134819.3.2289_11.peg, HMPREF1361_RS05435